AGORA2 Escherichia coli P0304816 14: Sulfur metabolism
Organism: Escherichia coli P0304816 14
8 reactions and 10 genes.

1. Adenosine phosphosulfate reductase (Menaquinol) (APSRmq), EC 1.8.4.8
   Menaquinol 8 + Phosphoadenosine phosphosulfate → 2 H+ + Menaquinone 8 + adenosine 3,5-bismonophosphate(4-) + Sulfite  (cytosol)
   Genes: 1116190.3.3280_12.peg

2. sulfite reductase (NADPH2) (SULRi), EC 1.8.1.2
   5 H+ + 3 NADPH + Sulfite → 3 H2O + Hydrogen sulfide + 3 NADP+  (cytosol)
   Genes: 1116190.3.3281_14.peg or 1116190.3.3282_15.peg

3. Thiosulfate Sulfurtransferase (THSFST), EC 2.8.1.1
   hydrogen cyanide + thiosulfate(2-) ⇌ H+ + Sulfite + thiocyanate  (cytosol)
   Genes: ECP030481614_RS05180

4. Sulfate adenyltransferase (SADT2), EC 2.7.7.4
   ATP + GTP + H2O + sulfate → 5-adenylyl sulfate(2-) + GDP + phosphate + Diphosphate  (cytosol)
   Genes: ECP030481614_RS08545 and ECP030481614_RS08540

5. Taurine dioxygenase (TAUDO), EC 1.14.11.17
   2-Oxoglutarate + O2 + Taurine → Aminoacetaldehyde + CO2 + H+ + Sulfite + Succinate  (cytosol)
   Genes: ECP030481614_RS20460

6. FMN-dependent monooxygenase taurine (TFMO2)
   Reduced FMN + O2 + Taurine → Aminoacetaldehyde + FMN + H2O + H+ + Sulfite  (cytosol)
   Genes: ECP030481614_RS17550

7. AMP,sulfite:thioredoxin-disulfide oxidoreductase(adenosine-5-phosphosulfate-forming) (PAAMOR), EC 1.8.4.10
   H2O + Phosphoadenosine phosphosulfate + Reduced thioredoxin → AMP + 2 H+ + phosphate + Sulfite + Oxidized thioredoxin  (cytosol)
   Genes: unknown gene and ECP030481614_RS08490

8. Thioredoxin reductase (EC 1.8.1.9) (TRDRr)
   H+ + NADPH + Oxidized thioredoxin ⇌ NADP+ + Reduced thioredoxin  (cytosol)
   Genes: ECP030481614_RS17775